# Sulfur cycle - Methylorubrum extorquens PA1
KEGG pathway mex01320
Organism: Methylorubrum extorquens PA1 (Prokaryotes > Bacteria > Alphaproteobacteria > Methylorubrum)
Projected from a reference pathway through KEGG orthologs, so not all of it need apply to this organism.
Class: Pathway map

Assimilatory sulfate reduction, sulfate => H2S (module M00176, partly present):
(1) Sulfate => Adenylyl sulfate. ATP + Sulfate <=> Diphosphate + Adenylyl sulfate (R00529, EC 2.7.7.4). Catalysed by sulfate adenylyltransferase subunit 1: Mext_2232; sulfate adenylyltransferase subunit 2: Mext_2233.
(2) Adenylyl sulfate => 3'-Phosphoadenylyl sulfate. Reaction R00509. No gene is listed for this step.
(3) 3'-Phosphoadenylyl sulfate => Sulfite. Thioredoxin + 3'-Phosphoadenylyl sulfate <=> Thioredoxin disulfide + Sulfite + Adenosine 3',5'-bisphosphate (R02021, EC 1.8.4.8). Catalysed by phosphoadenosine phosphosulfate reductase: Mext_2234.
(4) Sulfite => Hydrogen sulfide. Hydrogen sulfide + 3 NADP+ + 3 H2O <=> Sulfite + 3 NADPH + 3 H+ (R00858, EC 1.8.1.2). Catalysed by sulfite reductase (NADPH) flavoprotein alpha-component: Mext_2236, Mext_4491; sulfite reductase (NADPH) hemoprotein beta-component: Mext_2237.

Further reactions:
- Thiosulfate => Sulfate. Thiosulfate + 5 H2O + 8 Ferricytochrome c <=> 2 Sulfate + 8 Ferrocytochrome c + 10 H+ (R10151). Catalysed by sulfane dehydrogenase subunit SoxC: Mext_3339; sulfur-oxidizing protein SoxY: Mext_1775; S-disulfanyl-L-cysteine oxidoreductase SoxD: Mext_3340.
- Hydrogen sulfide => L-Cysteine. O-Acetyl-L-serine + Hydrogen sulfide <=> L-Cysteine + Acetate (R00897, EC 2.5.1.47). Catalysed by cysteine synthase: Mext_0973, Mext_1391.

Modules complete in this genome:
- Cysteine biosynthesis, serine => cysteine (M00021)
